Cysteine Metabolism in an organism or community that the file does not name
Subsystem of SRR9206170.asm1 (Gibbons-Lab/2021_microbiome_course_data), a genome-scale metabolic model of an organism or community that the file does not name. It holds 15 reactions and 16 genes.
The model file names no subsystems; reactions are grouped by the subsystem or pathway that their identifiers have in BiGG, VMH, KEGG or MetaCyc, so a group may be only a fragment of its pathway.

reaction | equation | compartment | EC | gene rule | PMID
3SALATAi: 3-sulfino-alanine transaminase (irreversible) | 3-Sulfino-L-alanine + 2-Oxoglutarate + H+ ⇌ 3-Sulfinopyruvate + L-Glutamate | cytosol | 2.6.1.1 | k141_286_10 or k141_323_27 | -
ADSK: Adenylyl-sulfate kinase | Adenosine 5'-phosphosulfate + ATP → ADP + H+ + 3'-Phosphoadenylyl sulfate | cytosol | 2.7.1.25 | - | -
PAPSR: Phosphoadenylyl-sulfate reductase (thioredoxin) | 3'-Phosphoadenylyl sulfate + Reduced thioredoxin → 2 H+ + Adenosine 3',5'-bisphosphate + Sulfite + Oxidized thioredoxin | cytosol | 1.8.4.8 | k141_132_36 or k141_368_22 or k141_455_38 | -
BPNT: 3',5'-bisphosphate nucleotidase | H2O + Adenosine 3',5'-bisphosphate → AMP + Phosphate | cytosol | 3.1.3.7, 3.1.3.97 | k141_423_48 | -
SULR: Sulfite reductase (NADPH2) | 5 H+ + 3 NADPH + Sulfite → 3 H2O + Hydrogen sulfide + 3 NADP+ | cytosol | 1.8.1.2 | k141_423_54 | -
CYSS: Cysteine synthase | O-Acetyl-L-serine + Hydrogen sulfide → Acetate + L-Cysteine + H+ | cytosol | 2.5.1.47, 2.5.1.65 | k141_20_10 or k141_448_2 | -
CYSDS: Cysteine Desulfhydrase | L-Cysteine + H2O → Hydrogen sulfide + Ammonium + Pyruvate | cytosol | 4.4.1.1, 4.4.1.28, 4.4.1.8 | k141_323_27 or k141_448_2 or k141_460_2 or k141_661_45 | -
CYSS_2: Cysteine synthase | O-Acetyl-L-serine + Hydrogen sulfide → Acetate + L-Cysteine + H+ | cytosol | 2.5.1.47, 2.5.1.65 | k141_20_10 | -
CYSTA: Cysteine transaminase | 2-Oxoglutarate + L-Cysteine → L-Glutamate + Mercaptopyruvate | cytosol | 2.6.1.1, 2.6.1.3 | k141_286_10 or k141_323_27 | -
AMPTASECG: Alanyl aminopeptidase (cys-gly) | Cys Gly + H2O → L-Cysteine + Glycine | cytosol | 3.4.11.1, 3.4.11.2, 3.4.11.23, 3.4.13.-, 3.4.13.18 | k141_164_45 or k141_264_10 or k141_455_44 or k141_68_66 | -
ASPA2 | 3-Sulfino-L-alanine + 2-Oxoglutarate + H+ → 3-Sulfinopyruvate + L-Glutamate | cytosol | - | - | -
SERAT: Serine O-acetyltransferase | Acetyl-CoA + L-Serine ⇌ O-Acetyl-L-serine + CoA | cytosol | 2.3.1.30 | k141_670_7 | -
AHSERL4: Cysteine synthase  Thiosulfate | O-Acetyl-L-serine + Reduced thioredoxin + Thiosulfate → Acetate + L-Cysteine + H+ + Sulfite + Oxidized thioredoxin | cytosol | 2.5.1.47, 2.5.1.49, 4.2.99.8 | k141_20_10 or k141_448_2 | -
SLCYSS: O-acetyl-L-serine sulfhydrylase | O-Acetyl-L-serine + Thiosulfate → Acetate + S-Sulfo-L-cysteine | cytosol | 2.5.1.47 | k141_20_10 | -
SCYSSL: S-sulfo-L-cysteine sulfite lyase | 2 Reduced glutathione + S-Sulfo-L-cysteine → L-Cysteine + Oxidized glutathione + H+ + Sulfite | cytosol | - | - | -